bin.2.orig (franciscozorrilla/metaGEM), a genome-scale metabolic model of an organism or community that the file does not name: subsystems with one or two reactions
The model file names no subsystems; reactions are grouped by the subsystem or pathway that their identifiers have in BiGG, VMH, KEGG or MetaCyc, so a group may be only a fragment of its pathway.

Benzoate degradation
1. 3-oxoadipyl-CoA thiolase (3OXCOAT), EC 2.3.1.174
   CoA + 3-Oxoadipyl-CoA -> Acetyl-CoA + Succinyl-CoA  (cytosol)

Purine metabolism
1. AICART2, EC 6.3.4.23
   5-Amino-1-(5-Phospho-D-ribosyl)imidazole-4-carboxamide + ATP + Formate -> ADP + 5-Formamido-1-(5-phospho-D-ribosyl)imidazole-4-carboxamide + Phosphate  (cytosol)

IMP Biosynthesis
1. Phosphoribosylaminoimidazole carboxylase (AIRCr), EC 4.1.1.21
   5-amino-1-(5-phospho-D-ribosyl)imidazole + CO2 <-> 5-amino-1-(5-phospho-D-ribosyl)imidazole-4-carboxylate + H+  (cytosol)

Tryptophan metabolism
1. Aldehyde dehydrogenase (indole-3-acetaldehyde, NAD) (ALDD20x), EC 1.2.1.3
   H2O + NAD+ + Indole 3 acetaldehyde -> 2 H+ + NADH + Indole 3 acetate  (cytosol)

Methylglyoxal Metabolism
1. Methylglyoxal synthase (MGSA), EC 4.2.3.3
   Dihydroxyacetone phosphate -> Methylglyoxal + Phosphate  (cytosol)
   Genes: none (spontaneous)
2. Aldose reductase (methylglyoxal) (ALR2), EC 1.1.1.-
   H+ + Methylglyoxal + NADPH -> Acetol + NADP+  (cytosol)
   Genes: NODE_330_length_8321_cov_7_657271

Ubiquinone Biosynthesis
1. S-adenosylmethione:2-demthylmenaquinone methyltransferase (menaquinone 8) (AMMQT8)
   2-Demethylmenaquinone 8 + S-Adenosyl-L-methionine + H+ -> S-Adenosyl-L-homocysteine + Menaquinol 8  (cytosol)

ATP-driven transport
1. L-arginine transport via ABC system (ARGabc), EC 3.6.3.21
   ATP [cytosol] + H2O [cytosol] + L-Arginine [extracellular space] -> ADP [cytosol] + L-Arginine [cytosol] + H+ [cytosol] + Phosphate [cytosol]
   Genes: NODE_476_length_6263_cov_5_443460

Nucleotide Metabolism
1. CTP synthase  NH3 (CTPS1), EC 6.3.4.2
   ATP + Ammonium + UTP -> ADP + CTP + 2 H+ + Phosphate  (cytosol)
   Genes: NODE_1_length_167895_cov_6_736010

Phenylacetyl-CoA pathway
1. 1,2-Dihydroxy-1,2-dihydrophenylacetyl-CoA Hydratase/Isomerase/Ketothiolase complex (DHPACCOAHIT)
   CoA + 2 H2O + 1,2-Dihydroxy-1,2-dihydrophenylacetyl-CoA -> (3S)-3-Hydroxyadipyl-CoA + Acetyl-CoA + H+ + H2  (cytosol)

Iron uptake and metabolism
1. Flavodoxin reductase (NADPH) (FLDR2)
   2 Flavodoxin semi oxidized + NADPH -> 2 Flavodoxin reduced + H+ + NADP+  (cytosol)

Galactose metabolism
1. Galactose 1 phosphate uridylyltransferase (GALT), EC 2.7.7.64
   Alpha-D-Galactose 1-phosphate + H+ + UTP <-> Diphosphate + UDPgalactose  (cytosol)

Glutamate metabolism
1. Glutamate dehydrogenase  NAD (GLUDxi), EC 1.4.1.4
   L-Glutamate + H2O + NAD+ -> 2-Oxoglutarate + H+ + NADH + Ammonium  (cytosol)
   Genes: NODE_45_length_39262_cov_5_684164
2. Glutamate dehydrogenase (NADP) (GLUDy), EC 1.4.1.4
   L-Glutamate + H2O + NADP+ <-> 2-Oxoglutarate + H+ + NADPH + Ammonium  (cytosol)
   Genes: NODE_45_length_39262_cov_5_684164

Butanoate metabolism
1. HCO3 equilibration reaction (HCO3E), EC 4.2.1.1
   CO2 + H2O <-> H+ + Bicarbonate  (cytosol)
   Genes: none (spontaneous)

Inositol phosphate metabolism
1. Myo Inositol 1 phosphate synthase (MI1PS), EC 5.5.1.4
   D-Glucose 6-phosphate -> 1D-myo-Inositol 1-phosphate  (cytosol)

Inositol Metabolism
1. Methylmalonate-semialdehyde dehydrogenase (malonic semialdehyde) (MMSAD3), EC 1.2.1.27
   CoA + Malonate semialdehyde + NAD+ -> Acetyl-CoA + CO2 + NADH  (cytosol)

Starch and sucrose metabolism
1. Maltose phosphorylase (MPL), EC 2.4.1.8
   Maltose + Phosphate -> D-Glucose + Beta D Glucose 1 phosphate  (cytosol)

Wood Ljungadhl Pathway
1. 5,10-methylenetetrahydrofolate reductase (Ferredoxin) Electron bifurcating (MTHFR5)
   H+ + 5,10-Methylenetetrahydrofolate + 2 NADH + Ferredoxin (oxidized form 4:2) <-> 5-Methyltetrahydrofolate + 2 NAD+ + Ferredoxin (reduced form 4:2)  (cytosol)

Oxidative Phosphorylation
1. NADH dehydrogenase (menaquinone-8 & 3 protons) (periplasm) (NADH17pp), EC 1.6.5.3
   4 H+ [cytosol] + Menaquinone 8 [cytosol] + NADH [cytosol] -> Menaquinol 8 [cytosol] + NAD+ [cytosol] + 3 H+ [periplasm]
   Genes: NODE_837_length_4268_cov_5_247804
2. Thioredoxin reductase (NADPH) (TRDR), EC 1.8.1.9
   H+ + NADPH + Oxidized thioredoxin -> NADP+ + Reduced thioredoxin  (cytosol)

Nucleotides and nucleic acids
1. NAD kinase  GTP (NADK1), EC 2.7.1.23
   GTP + NAD+ -> GDP + H+ + NADP+  (cytosol)
2. Phosphoribosylaminoimidazole synthetase (PRAIS_1), EC 6.3.3.1
   ATP + 2-(Formamido)-N1-(5-phospho-D-ribosyl)acetamidine -> ADP + 5-amino-1-(5-phospho-D-ribosyl)imidazole + H+ + Phosphate  (cytosol)

NAD Metabolism
1. Nicotinate-mononucleotide adenylyltransferase (NADS2), EC 6.3.5.1
   ATP + Deamino-NAD+ + L-Glutamine + H2O -> AMP + L-Glutamate + H+ + NAD+ + Diphosphate  (cytosol)
   Genes: NODE_10_length_98280_cov_5_430135
2. Purine nucleoside phosphorylase (PNP), EC 2.4.2.1
   Phosphate + N Ribosylnicotinamide C11H15N2O5 <-> H+ + Nicotinamide + Alpha-D-Ribose 1-phosphate  (cytosol)
   Genes: NODE_357_length_7814_cov_6_436525

Biomass and maintenance functions
1. Nucleoside-triphosphatase (ATP) (NTP1), EC 3.6.4.9
   ATP + H2O -> ADP + H+ + Phosphate  (cytosol)
   Genes: NODE_1095_length_3465_cov_3_530205 or NODE_317_length_8557_cov_5_705481
2. ATP maintenance requirement (ATPM), EC 3.6.1.15, 3.6.1.3, 3.6.1.5
   ATP + H2O -> ADP + H+ + Phosphate  (cytosol)
   Genes: none (spontaneous)

ORN transport
1. Ornithine transport via ABC system (ORNabc), EC 3.6.3.21
   ATP [cytosol] + H2O [cytosol] + Ornithine [extracellular space] -> ADP [cytosol] + H+ [cytosol] + Ornithine [cytosol] + Phosphate [cytosol]
   Genes: NODE_525_length_5827_cov_4_723493

TCA cycle
1. Pyruvate carboxylase (PC), EC 6.4.1.1
   ATP + Bicarbonate + Pyruvate -> ADP + H+ + Oxaloacetate + Phosphate  (cytosol)
   Genes: NODE_88_length_25377_cov_5_030250

Phenylalanine metabolism
1. Phenylacetyl-CoA oxygenase/reductase (PHACOAOR)
   H2 + O2 + Phenylacetyl-CoA -> 1,2-Dihydroxy-1,2-dihydrophenylacetyl-CoA  (cytosol)

Anaplerotic Reactions
1. Inorganic diphosphatase (PPA), EC 3.6.1.1
   H2O + Diphosphate -> H+ + 2 Phosphate  (cytosol)
2. Phosphoenolpyruvate carboxykinase (PPCK), EC 4.1.1.49
   ATP + Oxaloacetate -> ADP + CO2 + Phosphoenolpyruvate  (cytosol)
   Genes: NODE_23_length_63743_cov_5_083626

Histidine metabolism
1. Phosphoribosylpyrophosphate synthetase (PRPPS), EC 2.7.6.1
   ATP + Alpha-D-Ribose 5-phosphate <-> AMP + H+ + 5-Phospho-alpha-D-ribose 1-diphosphate  (cytosol)

Calvin cycle/Pentose phosphate pathway
1. Phosphoribulokinase (PRUK), EC 2.7.1.19
   ATP + D-Ribulose 5-phosphate -> ADP + H+ + D-Ribulose 1,5-bisphosphate  (cytosol)

Carbon fixation
1. Ribulose-bisphosphate carboxylase (RBCh), EC 4.1.1.39
   O2 + D-Ribulose 1,5-bisphosphate -> 2-Phosphoglycolate + 3-Phospho-D-glycerate + 2 H+  (cytosol)

FUM transport
1. Succinate:fumarate antiporter (SUCFUMt)
   Succinate [cytosol] + Fumarate [extracellular space] <-> Fumarate [cytosol] + Succinate [extracellular space]
   Genes: NODE_879_length_4112_cov_3_584422

Glycine, serine, alanine, and threonine metabolism
1. L-allo-Threonine Aldolase (THRA2i), EC 4.1.2.5
   L-Allo-threonine -> Acetaldehyde + Glycine  (cytosol)

Pyrimidine metabolism
1. Thymidylate synthase (FAD dependent) (TMDS3), EC 2.1.1.148
   DUMP + H+ + 5,10-Methylenetetrahydrofolate + NADPH -> DTMP + NADP+ + 5,6,7,8-Tetrahydrofolate  (cytosol)

Sulfur metabolism
1. Adenosine 5'-phosphosulfate reductase; (APSR), EC 1.8.4.10
   Adenosine 5'-phosphosulfate + Reduced thioredoxin -> AMP + 2 H+ + Sulfite + Oxidized thioredoxin  (cytosol)

Glycine, serine and threonine metabolism
1. L-cysteine (CYS), EC 4.2.1.22
   Hydrogen sulfide + L-Serine -> L-Cysteine + H2O  (cytosol)

Vitamins and Cofactor Biosynthesis
1. Phosphopantothenate-cysteine ligase (PPNCL), EC 6.3.2.5
   D-4'-Phosphopantothenate + CTP + L-Cysteine -> N-((R)-4-Phosphopantothenoyl)-L-cysteine + CDP + H+ + Phosphate  (cytosol)

Valine, leucine, and isoleucine metabolism
1. Valine transaminase (VALTA), EC 2.6.1.6
   2-Oxoglutarate + L-Valine <-> 3-Methyl-2-oxobutanoate + L-Glutamate  (cytosol)